AGORA2 Escherichia coli O104 H4 str Ec11 4986: Glutathione metabolism
Organism: Escherichia coli O104 H4 str Ec11 4986
12 reactions and 24 genes.

reaction | equation | compartment | EC | gene rule | PMID
Alanyl Aminopeptidase (Cys-Gly) | L-cysteinylglycine + H2O => L-cysteine + Glycine | cytosol | 3.4.11.1, 3.4.11.2, 3.4.11.23, 3.4.13.-, 3.4.13.18 | (WP_001018194.1 or AK819_RS23575) or AK819_RS21875 or AK819_RS11110 or AK819_RS01550 or AK819_RS24045 or AK819_RS01010 or (AK819_RS11790 or WP_000133582.1) or (AK819_RS22345 or AK819_RS01010) | -
Gamma-Glutamylcysteine Synthetase | ATP + L-cysteine + L-glutamate => ADP + gamma-L-Glutamyl-L-cysteine + H+ + phosphate | cytosol | 6.3.2.2 | WP_000611800.1 or AK819_RS12515 or WP_001130707.1 | -
Glutathione Synthetase | ATP + gamma-L-Glutamyl-L-cysteine + Glycine => ADP + Reduced glutathione + H+ + phosphate | cytosol | 6.3.2.3 | AK819_RS13965 or WP_000593273.1 | -
Glutathione: 15-HPETE oxidoreductase | 15(S)-HPETE(1-) + 2 Reduced glutathione <=> Oxidized glutathione + H2O + (15S)-15-Hydroxy-5,8,11-cis-13-trans-eicosatetraenoate | cytosol | - | AK819_RS06715 or WP_001154183.1 | -
glutathione disulfide reductase | 2 Reduced glutathione + NADP+ <=> Oxidized glutathione + H+ + NADPH | cytosol | 1.8.1.7 | WP_000160808.1 or AK819_RS17310 | -
Glutathione Peroxidase | 2 Reduced glutathione + Hydrogen peroxide => Oxidized glutathione + 2 H2O | cytosol | 1.11.1.9 | (WP_001154183.1 or AK819_RS06715) or (WP_001154183.1 or AK819_RS06715) | -
Glutathione:poly(4-glutamyl-cysteinyl)glycine 4-glutamylcysteinyltransferase | (gamma-Glutamylcysteine)n-glycine + Reduced glutathione <=> [Glu(-Cys)]n+1-Gly + Glycine | cytosol | - | WP_000595090.1 | -
5-Oxoproline Amidohydrolase (ATP-Hydrolysing) (Ir) | 5-oxoprolinate + ATP + 2 H2O => ADP + L-glutamate + H+ + phosphate | cytosol | 3.5.2.9 | WP_000105559.1 or AK819_RS13910 | -
(5-Glutamyl)-peptide:amino-acid 5-glutamyltransferase | L-3-Cyanoalanine + L-glutamate + H+ <=> gamma-Glutamyl-beta-cyanoalanine + H2O | cytosol | 2.3.2.2 | AK819_RS16890 | -
(5-Glutamyl)-peptide:amino-acid 5-glutamyltransferase | L-3-Cyanoalanine + L-glutamate + 2 H+ => gamma-Glutamyl-3-aminopropiononitrile + CO2 + H2O | cytosol | 2.3.2.2 | AK819_RS16890 | -
Gamma-glutamyltransferase | L-cysteinylglycine + L-glutamate => Reduced glutathione + H2O | cytosol | 2.3.2.2 | AK819_RS16890 | -
trypanothione:hydroperoxide oxidoreductase | N1,N8-Bis(glutathionyl)spermidine + Hydroperoxide <=> H2O + ROH + Trypanothione disulfide | cytosol | - | WP_001068682.1 | -

Genes: AK819_RS16890, WP_001018194.1, AK819_RS23575, AK819_RS21875, AK819_RS11110, AK819_RS01550, AK819_RS24045, AK819_RS01010, AK819_RS11790, WP_000133582.1, AK819_RS22345, WP_000611800.1, AK819_RS12515, WP_001130707.1, AK819_RS06715, WP_001154183.1, WP_000160808.1, AK819_RS17310, AK819_RS13965, WP_000593273.1, WP_000105559.1, AK819_RS13910, WP_000595090.1, WP_001068682.1